Organism: Mus musculus
Category: Metabolite Pathway / Metabolic
Propagated by homology from SMP0034716

## Description
A triglyceride (TG, triacylglycerol, TAG, or triacylglyceride) is an ester derived from glycerol and three fatty acids. Triglycerides are the main constituents of body fat in humans and other animals, as well as vegetable fat. They are also present in the blood to enable the bidirectional transference of adipose fat and blood glucose from the liver, and are a major component of human skin oils (Wikipedia). De novo biosynthesis of triglycerides is also known as the phosphatidic acid pathway, and it is mainly associated with the liver and adipose tissue. All membrane-localized enzymes are coloured dark green in the image. First, dihydroxyacetone phosphate (or glycerone phosphate) from glycolysis is used by the cytosolic enzyme glycerol-3-phosphate dehydrogenase [NAD(+)] to synthesize sn-glycerol 3-phosphate. Second, the mitochondrial outer membrane enzyme glycerol-3-phosphate acyltransferase esterifies an acyl-group to the sn-1 position of sn-glycerol 3-phosphate to form 1-acyl-sn-glycerol 3-phosphate (lysophosphatidic acid or LPA). The next three steps are localized to the endoplasmic reticulum membrane. The enzyme 1-acyl-sn-glycerol-3-phosphate acyltransferase converts LPA into phosphatidic acid (1,2-diacyl-sn-glycerol 3-phosphate) by esterifying an acyl-group to the sn-2 position of the glycerol backbone. Next, magnesium-dependent phosphatidate phosphatase catalyzes the conversion of phosphatidic acid into diacylglycerol. Last, the enzyme diacylglycerol O-acyltransferase synthesizes triacylglycerol from diacylglycerol and a fatty acyl-CoA.

## Steps
1. NADH + Dihydroxyacetone phosphate + Hydrogen Ion => NAD + Glycerol 3-phosphate; enzyme: Glycerol-3-phosphate dehydrogenase [NAD(+)], cytoplasmic (Gpd1)
2. Eicosadienoyl-CoA + Glycerol 3-phosphate => Coenzyme A + LPA(20:2(11Z,14Z)/0:0); enzyme: Glycerol-3-phosphate acyltransferase 1, mitochondrial (Gpam)
3. Transport: LPA(20:2(11Z,14Z)/0:0) [Mitochondrial Outer Membrane] => LPA(20:2(11Z,14Z)/0:0) [Endoplasmic Reticulum Membrane]
4. Arachidonyl-CoA + LPA(20:2(11Z,14Z)/0:0) => Coenzyme A + PA(20:2(11Z,14Z)/20:4(5Z,8Z,11Z,14Z)); enzyme: 1-acyl-sn-glycerol-3-phosphate acyltransferase beta (Agpat2)
5. Water + PA(20:2(11Z,14Z)/20:4(5Z,8Z,11Z,14Z)) => DG(20:2(11Z,14Z)/20:4(5Z,8Z,11Z,14Z)/0:0) + Phosphate; enzyme: Phosphatidate phosphatase LPIN1 (Lpin1)
6. DG(20:2(11Z,14Z)/20:4(5Z,8Z,11Z,14Z)/0:0) + Arachidonyl-CoA => Coenzyme A + TG(20:2(11Z,14Z)/20:4(5Z,8Z,11Z,14Z)/20:4(5Z,8Z,11Z,14Z)); enzyme: Diacylglycerol O-acyltransferase 1 (Dgat1)

## Linked pathways
Glycolysis via Dihydroxyacetone phosphate

## Proteins
Diacylglycerol O-acyltransferase 1 (Dgat1, Q9Z2A7); Glycerol-3-phosphate acyltransferase 1, mitochondrial (Gpam, Q61586); Phosphatidate phosphatase LPIN1 (Lpin1, Q91ZP3); 1-acyl-sn-glycerol-3-phosphate acyltransferase beta (Agpat2, Q8K3K7); Glycerol-3-phosphate dehydrogenase [NAD(+)], cytoplasmic (Gpd1, P13707)

## Metabolites
Arachidonyl-CoA; Coenzyme A; DG(20:2(11Z,14Z)/20:4(5Z,8Z,11Z,14Z)/0:0); Dihydroxyacetone phosphate; Eicosadienoyl-CoA; Glycerol 3-phosphate; Hydrogen Ion; LPA(20:2(11Z,14Z)/0:0); NAD; NADH; PA(20:2(11Z,14Z)/20:4(5Z,8Z,11Z,14Z)); Phosphate; TG(20:2(11Z,14Z)/20:4(5Z,8Z,11Z,14Z)/20:4(5Z,8Z,11Z,14Z)); Water

## References
PMID 8944226, PMID 3027100, PMID 3755721, PMID 3015943, PMID 11792863, PMID 11138012, PMID 16141072

Pathway: De Novo Triacylglycerol Biosynthesis TG(20:2(11Z,14Z)/20:4(5Z,8Z,11Z,14Z)/20:4(5Z,8Z,11Z,14Z)) (SMP0067766, PW068776)